EMBL GEMs Eubacterium rectale ATCC 33656: Amino Acid Metabolism
Organism: Eubacterium rectale ATCC 33656
5 reactions and 5 genes.
The model file names no subsystems; reactions are grouped by the subsystem or pathway that their identifiers have in BiGG, VMH, KEGG or MetaCyc, so a group may be only a fragment of its pathway.

reaction | equation | compartment | EC | gene rule | PMID
CSPMDDH: Carboxyspermidine dehydrogenase | L-Aspartate 4-semialdehyde + H+ + NADPH + Putrescine → H2O + NADP+ + Carboxyspermidine | cytosol | 1.5.1.43 | MIO91_RS15245 [WP_012744094_1] | -
CSPMDDC: Carboxynorspermidine decarboxylase | H+ + Carboxyspermidine → CO2 + Spermidine | cytosol | 4.1.1.96 | nspC [WP_022293547_1] | -
PLPS: Pyridoxal-5-phosphate synthase | Glyceraldehyde 3-phosphate + L-Glutamine + Alpha-D-Ribose 5-phosphate → L-Glutamate + H+ + 3 H2O + Phosphate + Pyridoxal 5'-phosphate | cytosol | - | pdxS [WP_012743707_1] and pdxT [WP_012743708_1] | -
ORNTAC: Ornithine transacetylase | N2-Acetyl-L-ornithine + L-Glutamate ⇌ N-Acetyl-L-glutamate + Ornithine | cytosol | 2.3.1.35 | argJ [WP_012742039_1] | -
STPT1: Phosphoserine:homoserine phosphotransferase | L-Homoserine + O-Phospho-L-serine → O-Phospho-L-homoserine + L-Serine | cytosol | - | - | -